One subsystem of Skeletal Muscle ['T3(81385)'] (ACabbia/tissueModels-distance), a genome-scale metabolic model of an organism or community that the file does not name: 4 reactions and 4 genes.
The model file names no subsystems; reactions are grouped by the subsystem or pathway that their identifiers have in BiGG, VMH, KEGG or MetaCyc, so a group may be only a fragment of its pathway.

1. Desmosterol reductase
   desmosterol + H+ + NADPH(4-) -> cholesterol + NADP(3-)  (endoplasmic reticulum)
   Genes: HGNC:2859

2. mevalonate kinase (atp) cytosol
   ATP(4-) + (R)-mevalonate -> (R)-5-phosphonatomevalonate(3-) + ADP(3-) + H+  (cytoplasm)
   Genes: HGNC:7530

3. phosphomevalonate kinase, cytosol
   (R)-5-phosphonatomevalonate(3-) + ATP(4-) -> (R)-5-diphosphomevalonic acid + ADP(3-)  (cytoplasm)
   Genes: HGNC:9141

4. diphosphomevalonate decarboxylase, cytosol
   (R)-5-diphosphomevalonic acid + ATP(4-) -> ADP(3-) + CO2 + isopentenyl diphosphate(3-) + phosphate  (cytoplasm)
   Genes: HGNC:7529

Genes: HGNC:7529, HGNC:2859, HGNC:7530, HGNC:9141

Subsystem: Squalene and cholesterol synthesis